Path2Models BMID000000140544: Nicotinate and nicotinamide metabolism
Organism: Lactobacillus helveticus (strain DPC 4571)
19 reactions and 15 genes.
The model assigns no subsystems; reactions are grouped by the KEGG pathway of their KEGG reaction, so a group may be only a fragment of its pathway. Arrows are two-way because the pipeline did not curate directions.

1. L-aspartate:oxygen oxidoreductase (MNXR55085_i), EC 1.4.3.16
   H(+) + hydrogen peroxide + Iminoaspartate <=> dioxygen + L-aspartate(1-)  (intracellular)
   Genes: MetaCyc_GJEN_897_MONOMER

2. glycerone phosphate:iminosuccinate alkyltransferase (cyclizing) (MNXR55871_i), EC 2.5.1.72
   Iminoaspartate + glycerone phosphate <=> 2 H2O + quinolinate(2-) + phosphate  (intracellular)

3. Nicotinate-nucleotide:pyrophosphate phosphoribosyltransferase (carboxylating) (MNXR55770_i), EC 2.4.2.19
   2 H(+) + 5-phosphoribosyl diphosphate + quinolinate(2-) <=> diphosphate(3-) + CO(2) + nicotinate beta-D-ribonucleotide  (intracellular)

4. Nicotinate D-ribonucleotide phosphohydrolase (MNXR3870_i), EC 3.1.3.5
   nicotinate beta-D-ribonucleotide + H2O <=> beta-D-ribosylnicotinate + phosphate  (intracellular)
   Genes: lhv_1507

5. ATP:nicotinamide-nucleotide adenylyltransferase (MNXR3836_i), EC 2.7.7.1, 2.7.7.18
   H(+) + nicotinate beta-D-ribonucleotide + ATP <=> diphosphate(3-) + deamido-NAD(2-)  (intracellular)
   Genes: lhv_1593 or MetaCyc_GJEN_1410_MONOMER

6. deamido-NAD+:ammonia ligase (AMP-forming) (MNXR3769_i), EC 6.3.1.5, 6.3.5.1
   H(+) + diphosphate(3-) + AMP + NAD(+) <=> NH4(+) + ATP + deamido-NAD(2-)  (intracellular)
   Genes: lhv_0541 or MetaCyc_GJEN_518_MONOMER

7. Deamido-NAD+:L-glutamine amido-ligase (AMP-forming) (MNXR33034_i), EC 6.3.1.5, 6.3.5.1
   H2O + ATP + deamido-NAD(2-) + L-glutamine zwitterion <=> H(+) + diphosphate(3-) + AMP + NAD(+) + L-glutamate  (intracellular)
   Genes: lhv_0541 or MetaCyc_GJEN_518_MONOMER

8. ATP:nicotinamide-nucleotide adenylyltransferase (MNXR3827_i), EC 2.7.7.1, 2.7.7.18
   H(+) + ATP + beta-nicotinamide D-ribonucleotide <=> diphosphate(3-) + NAD(+)  (intracellular)
   Genes: lhv_1593

9. ATP:NAD+ 2'-phosphotransferase (MNXR3759_i), EC 2.7.1.23
   H(+) + NADP(+) + ADP <=> ATP + NAD(+)  (intracellular)
   Genes: lhv_0694 or MetaCyc_GJEN_651_MONOMER

10. NADPH:NAD+ oxidoreductase (MNXR3771_i), EC 1.6.1.1, 1.6.1.2
   NADPH + NAD(+) <=> NADH(2-) + NADP(+)  (intracellular)
   Genes: lhv_0694

11. NADP+ 2'-phosphohydrolase (MNXR3767_i), EC 3.1.3.-
   H2O + NADP(+) <=> NAD(+) + phosphate  (intracellular)

12. NAD+ phosphohydrolase (MNXR3745_i), EC 3.6.1.22, 3.6.1.9, 6.5.1.2
   H2O + NAD(+) <=> 2 H(+) + AMP + beta-nicotinamide D-ribonucleotide  (intracellular)

13. Nicotinamide ribonucleotide phosphohydrolase (MNXR15016_i), EC 3.1.3.5
   H2O + beta-nicotinamide D-ribonucleotide <=> beta-nicotinamide D-riboside + phosphate  (intracellular)
   Genes: lhv_1507 or MetaCyc_GJEN_415_MONOMER

14. N-ribosylnicotinamide ribohydrolase (MNXR56074_i), EC 3.2.2.1, 3.2.2.3
   H(+) + nicotinamide + beta-D-ribose <=> beta-nicotinamide D-riboside + H2O  (intracellular)
   Genes: lhv_0918

15. Nicotinamide D-ribonucleotide phosphoribohydrolase (MNXR55768_i), EC 3.2.2.14
   H2O + beta-nicotinamide D-ribonucleotide <=> H(+) + nicotinamide + D-ribose 5-phosphate  (intracellular)

16. Nicotinamide amidohydrolase (MNXR3835_i), EC 3.5.1.19
   H2O + nicotinamide <=> NH4(+) + nicotinate  (intracellular)
   Genes: MetaCyc_GJEN_862_MONOMER

17. Nicotinate D-ribonucleotide:diphosphate phosphoribosyltransferase (MNXR55749_i), EC 2.4.2.11
   H(+) + nicotinate + 5-phosphoribosyl diphosphate <=> diphosphate(3-) + nicotinate beta-D-ribonucleotide  (intracellular)
   Genes: lhv_0540 or lhv_0930 or MetaCyc_GJEN_517_MONOMER or MetaCyc_GJEN_863_MONOMER

18. Nicotinamide-D-ribonucleotide amidohydrolase (MNXR3828_i), EC 3.5.1.42
   H2O + beta-nicotinamide D-ribonucleotide <=> NH4(+) + nicotinate beta-D-ribonucleotide  (intracellular)

19. NAD nucleosidase, mitochondrial (MNXR3760_i), EC 3.2.2.5, 3.2.2.6, 3.5.1.-
   H2O + NAD(+) <=> H(+) + nicotinamide + ADP-D-ribose  (intracellular)